Exchange/demand reaction in Pseudomonas stutzeri SDM LAC
Subsystem of AGORA2 Pseudomonas stutzeri SDM LAC, a genome-scale metabolic model of Pseudomonas stutzeri SDM LAC, version 2.01. It holds 152 reactions and 106 genes.
Reactions are grouped by the subsystem they have in other AGORA2 strains.

1. Demand for ATP, Cytosolic (DM_atp_c_)
   ATP + H2O => ADP + H+ + phosphate  (cytoplasm)

2. DNA replication (dreplication)
   => DNA replication  (cytoplasm)
   Genes: PSTU_RS0105310 and (PSTU_RS0104300 or PSTU_RS0101440) and PSTU_RS0109055 and PSTU_RS0108700 and PSTU_RS0105025 and unknown genes and PSTU_RS20830 and PSTU_RS0105510 and PSTU_RS0118400 and PSTU_RS0109040 and PSTU_RS0108090 and PSTU_RS0101640 and unknown gene and PSTU_RS0114110 and PSTU_RS0101785 and PSTU_RS0112085 and PSTU_RS0105325 and PSTU_RS0115790 and PSTU_RS0117920 and PSTU_RS0109050 and unknown gene and PSTU_RS0101450

3. Protein biosynthesis (pbiosynthesis)
   => Protein biosynthesis  (cytoplasm)
   Genes: PSTU_RS0103835 and PSTU_RS0105085 and PSTU_RS0113165 and PSTU_RS0105175 and PSTU_RS0116160 and PSTU_RS0105955 and PSTU_RS0113160 and PSTU_RS0111030 and PSTU_RS0105155 and PSTU_RS0103815 and PSTU_RS0105115 and PSTU_RS0103790 and PSTU_RS0105520 and unknown gene and PSTU_RS0105150 and PSTU_RS0110875 and PSTU_RS0117840 and PSTU_RS0105180 and PSTU_RS0102690 and PSTU_RS0105100 and PSTU_RS0105110 and PSTU_RS0105080 and PSTU_RS0105070 and PSTU_RS0116950 and PSTU_RS0105165 and PSTU_RS0105160 and PSTU_RS0113275 and PSTU_RS0112440 and PSTU_RS0105170 and PSTU_RS0105135 and PSTU_RS0109065 and PSTU_RS0101990 and PSTU_RS0105045 and PSTU_RS0105060 and PSTU_RS0116165 and PSTU_RS0119195 and PSTU_RS0102075 and PSTU_RS0105090 and PSTU_RS0116135 and PSTU_RS0116935 and PSTU_RS0116330 and PSTU_RS0115785 and PSTU_RS0115965 and PSTU_RS0102070 and PSTU_RS0105055 and PSTU_RS0102060 and PSTU_RS0118955 and PSTU_RS0100935 and PSTU_RS0112080 and PSTU_RS0118350 and PSTU_RS0112090 and PSTU_RS0105145 and PSTU_RS0110675 and PSTU_RS0105130 and PSTU_RS0118600 and PSTU_RS0103795 and (PSTU_RS0114100 or PSTU_RS0106075) and PSTU_RS0117255 and PSTU_RS0118965 and unknown gene and PSTU_RS0102085 and PSTU_RS0105120 and PSTU_RS0116155 and PSTU_RS0105105 and PSTU_RS0105940 and PSTU_RS0116140 and PSTU_RS0105065 and PSTU_RS0102080 and PSTU_RS20985 and PSTU_RS0105140 and PSTU_RS0113095 and PSTU_RS0105945 and PSTU_RS0119190 and PSTU_RS0105095 and PSTU_RS20300 and PSTU_RS0105125 and PSTU_RS0118960

4. RNA transcription (rtranscription)
   => RNA transcription  (cytoplasm)
   Genes: unknown gene and PSTU_RS0116310 and unknown gene and PSTU_RS20615 and PSTU_RS0116945 and PSTU_RS0113670 and unknown gene and PSTU_RS0116150 and PSTU_RS0105050 and PSTU_RS0116145 and PSTU_RS0115760 and PSTU_RS0115800 and PSTU_RS0117130

Boundary reactions, cytoplasm, leaves the system: 4-Hydroxy-benzyl alcohol; 5-deoxyribose; 5-Methylthio-D-ribose; S-Adenosyl-4-methylthio-2-oxobutanoate; glycolaldehyde; Sodium; Biotin; 5-Deoxyadenosine; [ThiS protein].

Boundary reactions, extracellular, both ways: 4-Aminobenzoate; 4-Amino-5-hydroxymethyl-2-methylpyrimidine; 7-Aminoclonazepam; Acetate; Acetoacetate; Acetaldehyde; N-acetyl-D-glucosamine; Adenine; Adenosylcobalamin; 2-Oxoglutarate; L-alanine; L-alanyl-L-aspartate; L-alanyl-L-glutamine; L-alanyl-L-glutamate; L-alanylglycine; L-alanyl-L-histidine; L-alanyl-L-leucine; L-alanyl-L-threonine; 7-Amino Nitrozepam; L-arabinose; Arbutin; L-arginine; L-asparagine; L-aspartate; Biotin; Butyrate; benzoate; Benzamide; calcium(2+); Cob(I)alamin; Cob(II)alamin; Cadmium; L-cysteinylglycine; Chloramphenicol; Choline; Citrate; Chloride; Carbon dioxide; Co2+; Cu2+; Clonazepam; Ethanolamine; Ethanol; Fe2+; Fe3+; Folate; D-Fructose; Fumarate; galactitol; D-Glucosamine; glycolaldehyde; D-glucose; L-glutamate; Glycyl-L-asparagine; Glycyl-L-aspartate; Glycerol; Glycerol 3-phosphate; Gly-Cys; Glycyl-L-glutamine; Glycyl-L-glutamate; Glycylleucine; Glycyl-L-methionine; Glycylphenylalanine; Glycylproline; Glycyl-L-tyrosine; proton; Water; Hexadecanoate (n-C16:0); Hg2+; L-histidine; Hypoxanthine; L-isoleucine; potassium; D-lactate; L-lactate; L-leucine; L-lysine; L-malate; Maltose; Maltohexaose; maltotriose; D-Mannose; methanol; D-Methionine; L-methionine; L-methionyl-L-alanine; L-methionine-R-sulfoxide; L-Methionine Sulfoxide; magnesium; Mn2+; D-Mannitol; Menaquinone 8; Nitrogen; Nitrous oxide; Sodium; Nitrosochloramphenicol; Ammonium; NMN; Nitric oxide; Nitrite; Nitrate; Nitrazepam, Benzalin, Neozepam; O2; octadecanoate (n-C18:0); oxalate(2-); Lead; L-phenylalanine; Protoheme; hydrogenphosphate; Pimelate; (R)-Pantothenate; Diphosphate; L-proline; Putrescine; Pyruvate; Riboflavin; Salicin; D-glucitol; L-serine; sulfate; Spermidine; starch, structure 1 (1,6-{7[1,4-Glc], 4[1,4-Glc]}); starch, structure 2 (1,6-{2[1,4-Glc], [1,4-Glc]}); Succinate; Sucrose; Thiamin; Trehalose; L-tryptophan; tetradecanoate (n-C14:0); L-tyrosine; uracil; Urea; L-valine; Xanthine; Zinc.

Boundary reactions, cytoplasm, both ways: Produced biomass; Peptidoglycan polymer (n-1 subunits); Sulfur; Thiocarboxy-[ThiS protein].